One subsystem of Nitrobacter_winogradskyi_Nb-255_SEED_model (chaplenf/microBiome-v2.1), a genome-scale metabolic model of Nitrobacter winogradskyi: 12 reactions and 4 genes.
The model file names no subsystems; reactions are grouped by the subsystem or pathway that their identifiers have in BiGG, VMH, KEGG or MetaCyc, so a group may be only a fragment of its pathway.

reaction | equation | compartment | EC | gene rule | PMID
S-Aminomethyldihydrolipoylprotein:(6S)-tetrahydrofolate | H+ + 5-Formyltetrahydrofolate => H2O + 5-10-Methenyltetrahydrofolate | cytosol | 2.1.2.10 | - | -
rxn03005 | H2O + 5-10-Methenyltetrahydrofolate + GAR => 2 H+ + Tetrahydrofolate + N-Formyl-GAR | cytosol | 2.1.2.2 | - | -
5,6,7,8-Tetrahydrofolate:NAD+ oxidoreductase | NAD + Tetrahydrofolate => NADH + H+ + Dihydrofolate | cytosol | 1.5.1.3 | - | -
Dihydrofolate:NADP+ oxidoreductase | NADP + Dihydrofolate <=> NADPH + H+ + Folate | cytosol | 1.5.1.3 | peg.2608 | -
dihydrofolate reductase | 2 NADPH + 2 H+ + Folate <=> 2 NADP + Tetrahydrofolate | cytosol | 1.5.1.3 | - | -
5,6,7,8-Tetrahydrofolate:NADP+ oxidoreductase | NADP + Tetrahydrofolate => NADPH + H+ + Dihydrofolate | cytosol | 1.5.1.3 | peg.2608 | -
5,10-Methenyltetrahydrofolate 5-hydrolase(decyclizing) | H2O + 5-10-Methenyltetrahydrofolate <=> H+ + 10-Formyltetrahydrofolate | cytosol | 3.5.4.9 | peg.172 | -
10-Formyltetrahydrofolate:L-methionyl-tRNA N-formyltransferase | 10-Formyltetrahydrofolate + L-Methionyl-tRNA => H+ + Tetrahydrofolate + Tetrahydrofolate | cytosol | 2.1.2.9 | - | -
5,10-methylenetetrahydrofolate:NADP+ oxidoreductase | NADP + 5-10-Methylenetetrahydrofolate <=> NADPH + 5-10-Methenyltetrahydrofolate | cytosol | 1.5.1.5 | peg.172 | -
5-methyltetrahydrofolate:NADP+ oxidoreductase | NADP + 5-Methyltetrahydrofolate <=> NADPH + H+ + 5-10-Methylenetetrahydrofolate | cytosol | 1.5.1.20 | peg.753 | -
5-Formyltetrahydrofolate cyclo-ligase (ADP-forming) | ATP + 5-Formyltetrahydrofolate => ADP + Phosphate + 5-10-Methenyltetrahydrofolate | cytosol | 6.3.3.2 | peg.2811 | - Closed in the default model.
5-methyltetrahydrofolate:NAD+ oxidoreductase | NAD + 5-Methyltetrahydrofolate => NADH + H+ + 5-10-Methylenetetrahydrofolate | cytosol | 1.5.1.20 | peg.753 | -

Genes: peg.753, peg.2608, peg.172, peg.2811

Subsystem: One carbon pool by folate